bacterial bioluminescence in an organism or community that the file does not name
Subsystem of UTI89 (PaulineGHG/aucomana), a genome-scale metabolic model of an organism or community that the file does not name. It holds 4 reactions and 7 genes.

reaction | equation | compartment | EC | gene rule | PMID
hypothetical protein | dioxygen + a long-chain fatty aldehyde + FMNH2 -> a long-chain fatty acid + FMN + H2O + 2 H+ + hν | cytosol | - | UTI89_C3587 | -
FMN reductase | 2 H+ + FMN + NAD(P)H -> FMNH2 + NAD(P)+ | cytosol | - | (UTI89_C4429) or (UTI89_C4266) or (UTI89_C1070) or (UTI89_C1680) or (UTI89_C1009) or (UTI89_C3128) | -
FMN reductase | FMN + NADPH + 2 H+ -> FMNH2 + NADP+ | cytosol | - | (UTI89_C1009) or (UTI89_C4429) or (UTI89_C3128) or (UTI89_C4266) or (UTI89_C1070) or (UTI89_C1680) | -
FMN reductase | FMN + NADH + 2 H+ -> FMNH2 + NAD+ | cytosol | - | (UTI89_C1680) or (UTI89_C1070) or (UTI89_C4429) or (UTI89_C1009) | -